Reactions with no subsystem in an organism or community that the file does not name
Subsystem of CH8-bin.22 (IdunBurgos/Enrichment_cultures_GEM_analysis), a genome-scale metabolic model of an organism or community that the file does not name. It holds 146 reactions and 12 genes.

1. Alcohol dehydrogenase  forward rxn  ethanol   acetaldehyde (ALCDpp)
   Ethanol + Pyrroloquinoline-quinone => Acetaldehyde + Reduced pyrroloquinoline-quinone  (periplasm)

2. CTP synthase (NH3) (CTPS1_2)
   ATP + Ammonia + UTP => ADP + CTP + H+ + Phosphate  (cytosol)
   Genes: gene820

3. Biomass reaction (Growth)
   0.000223 10-Formyltetrahydrofolate + 0.513689 L-Alanine + 0.000223 S-Adenosyl-L-methionine + 0.295792 L-Arginine + 0.241055 L-Asparagine + 0.241055 L-Aspartate + 54.1248 ATP + 0.005205 Calcium + 0.005205 Chloride + 0.000576 CoA + 0.0001 Co2+ + 0.133508 CTP + 0.000709 Copper + 0.09158 L-Cysteine + 0.026166 DATP + 0.027017 DCTP + 0.027017 DGTP + 0.026166 DTTP + 0.000223 FAD + 0.006715 Fe2+ + 0.007808 Iron (Fe3+) + 0.26316 L-Glutamine + 0.26316 L-Glutamate + 0.612638 Glycine + 0.215096 GTP + 48.6015 H2O + 0.094738 L-Histidine + 0.290529 L-Isoleucine + 0.195193 Potassium + 0.450531 L-Leucine + 0.343161 L-Lysine + 0.153686 L-Methionine + 0.008675 Magnesium + 0.000223 5,10-Methylenetetrahydrofolate + 0.000691 Manganese + 0.0001 Menaquinol 8 + 0.001831 NAD+ + 0.000447 NADP+ + 0.185265 L-Phenylalanine + 0.221055 L-Proline + 0.000223 Pyridoxal 5'-phosphate + 0.000223 Riboflavin C17H20N4O6 + 0.215792 L-Serine + 0.004338 Sulfate + 0.000223 5,6,7,8-Tetrahydrofolate + 0.000223 Thiamine diphosphate + 0.253687 L-Threonine + 0.056843 L-Tryptophan + 0.137896 L-Tyrosine + 0.1 Undecaprenyl-diphospho-N-acetylmuramoyl-(N-acetylglucosamine)-L-ala-D-glu-meso-2,6-diaminopimeloyl-D-ala-D-ala + 0.144104 UTP + 0.423162 L-Valine + 0.000341 Zinc => 53.95 ADP + 53.95 H+ + 53.9457 Phosphate + 0.773903 Diphosphate  (cytosol)

4. Diaminohydroxyphosphoribosylaminopyrimidine deaminase (DHPPDA_2)
   2 5 Diamino 6 hydroxy 4 5 phosphoribosylamino pyrimidine + H2O => 5-Amino-6-(5'-phosphoribosylamino)uracil + Ammonia  (cytosol)
   Genes: gene2378

5. Glutamine synthetase (GLNS_1)
   ATP + L-Glutamate + Ammonia => ADP + L-Glutamine + Phosphate  (cytosol)
   Genes: gene821

6. Glycine oxidoreductase (NADH) (GOR1)
   Glyoxylate + 2 H+ + NADH + Ammonia => Glycine + H2O + NAD+  (cytosol)

7. Hydroxymethylbilane synthase (HMBS_1)
   H2O + 4 Porphobilinogen => 4 H+ + Hydroxymethylbilane + 4 Ammonia  (cytosol)
   Genes: gene1557

8. MTAM_1
   5-Formyltetrahydrofolate + H+ <=> H2O + 5,10-Methenyltetrahydrofolate  (cytosol)

9. NADH peroxidase (NADHPO), EC 1.11.1.1
   Hydrogen peroxide + H+ + NADH => 2 H2O + NAD+  (cytosol)
   Genes: gene1048

10. NADH oxidase (NOX), EC 1.6.3.1, 1.6.3.3
   H+ + NADH + O2 => Hydrogen peroxide + NAD+  (cytosol)
   Genes: gene57

11. L-threonine deaminase (THRD_L_1)
   L-Threonine => 2-Oxobutanoate + H+ + Ammonia  (cytosol)

12. 2-aceto-2-hydroxybutanoate synthase (ACHBS2)
   2-(alpha-Hydroxyethyl)thiamine diphosphate + 2-Oxobutanoate => (S)-2-Aceto-2-hydroxybutanoate + H+ + Thiamine diphosphate  (cytosol)
   Genes: gene1500

13. Pyruvate acetaldehydetransferase (decarboxylating) (ACLSa_1)
   2 H+ + Pyruvate + Thiamine diphosphate => 2-(alpha-Hydroxyethyl)thiamine diphosphate + CO2  (cytosol)
   Genes: gene1500

14. Acetolactate synthase (ACLSb_1)
   2-(alpha-Hydroxyethyl)thiamine diphosphate + Pyruvate => (S)-2-Acetolactate + H+ + Thiamine diphosphate  (cytosol)
   Genes: gene1500

15. Tryptophan synthase (TRPS3_1)
   C'-(3-Indolyl)-glycerol 3-phosphate => Glyceraldehyde 3-phosphate + Indole  (cytosol)
   Genes: gene930

16. Tryptophan synthase (TRPS2_1)
   Indole + L-Serine <=> H2O + L-Tryptophan  (cytosol)
   Genes: gene930

17. 1,5-Diaminopentane exchange (EX_15dap_e)
   1,5-Diaminopentane <=>  (extracellular space)

18. Exchange of 4-ammoniobutanal (EX_4abutn_e)
   4-Aminobutanal <=>  (extracellular space)

19. 4-Hydroxy-benzyl alcohol exchange (EX_4hba_e)
   4-Hydroxy-benzyl alcohol <=>  (extracellular space)

20. 4 hydroxyphenylacetate exchange (EX_4hphac_e)
   4-Hydroxyphenylacetate <=>  (extracellular space)

21. Acetate exchange (EX_ac_e)
   Acetate <=>  (extracellular space)

22. N-Acetyl-D-glucosamine 1-phosphate exchange (EX_acgam1p_e)
   N-Acetyl-D-glucosamine 1-phosphate <=>  (extracellular space)

23. N-Acetyl-D-glucosamine exchange (EX_acgam_e)
   N-Acetyl-D-glucosamine <=>  (extracellular space)

24. Exchange of N-Acetyl-L-Glutamate (EX_acglu_e)
   N-Acetyl-L-glutamate <=>  (extracellular space)

25. N-Acetyl-D-mannosamine exchange (EX_acmana_e)
   N-Acetyl-D-mannosamine <=>  (extracellular space)

26. EX actn R LPAREN e RPAREN (EX_actn__R_e)
   R Acetoin <=>  (extracellular space)

27. Agmatine exchange (EX_agm_e)
   Agmatine <=>  (extracellular space)

28. Ala L asp L exchange (EX_ala_L_asp__L_e)
   Ala L asp L <=>  (extracellular space)

29. Ala L glu L exchange (EX_ala_L_glu__L_e)
   Ala L glu L <=>  (extracellular space)

30. L alaninylhistidine exchange (EX_alahis_e)
   L alaninylhistidine <=>  (extracellular space)

31. L alaninylleucine exchange (EX_alaleu_e)
   L alaninylleucine <=>  (extracellular space)

32. L alaninylthreonine exchange (EX_alathr_e)
   L alaninylthreonine <=>  (extracellular space)

33. L alaninyltryptophan exchange (EX_alatrp_e)
   L alaninyltryptophan <=>  (extracellular space)

34. Alginate  5 units of  D mannuronate completelly acetylated  exchange (EX_algac__M_e)
   Alginate 5 units of D mannuronate completelly acetylated <=>  (extracellular space)

35. N-Acetyl-D-glucosamine(anhydrous)N-Acetylmuramic acid exchange (EX_anhgm_e)
   N-Acetyl-D-glucosamine(anhydrous)N-Acetylmuramic acid <=>  (extracellular space)

36. L-Arabinose exchange (EX_arab__L_e)
   L-Arabinose <=>  (extracellular space)

37. 4-Hydroxy-benzyl alcohol exchange (EX_arbt6p_e)
   Arbutin 6-phosphate <=>  (extracellular space)

38. Arbutin exchange (EX_arbt_e)
   Arbutin <=>  (extracellular space)

39. L-Arginine exchange (EX_arg__L_e)
   L-Arginine <=>  (extracellular space)

40. L-Aspartate exchange (EX_asp__L_e)
   L-Aspartate <=>  (extracellular space)

41. Biotin exchange (EX_btn_e)
   Biotin <=>  (extracellular space)

42. Benzoate exchange (EX_bz_e)
   Benzoate <=>  (extracellular space)

43. Calcium exchange (EX_ca2_e), EC 3.6.3.8
   Calcium <=>  (extracellular space)

44. Exchange reaction for carnosine (EX_carn_e)
   L-Carnosine <=>  (extracellular space)

45. Cellulose (n=4 repeating units) exchange (EX_cell4_e)
   Cellulose (n=4 repeating units) <=>  (extracellular space)

46. Cellobiose exchange (EX_cellb_e)
   Cellobiose <=>  (extracellular space)

47. Cys-Gly exchange (EX_cgly_e)
   Cys Gly <=>  (extracellular space)

48. Citrate exchange (EX_cit_e)
   Citrate <=>  (extracellular space)

49. Chloride exchange (EX_cl_e)
   Chloride <=>  (extracellular space)

50. CO2 exchange (EX_co2_e)
   CO2 <=>  (extracellular space)

51. EX co LPAREN e RPAREN (EX_co_e)
   Carbon monoxide <=>  (extracellular space)

52. Co2+ exchange (EX_cobalt2_e)
   Co2+ <=>  (extracellular space)

53. Cu2+ exchange (EX_cu2_e)
   Copper <=>  (extracellular space)

54. L-Cysteine exchange (EX_cys__L_e)
   L-Cysteine <=>  (extracellular space)

55. EX_d23hb_e
   2,3-dihydroxybenzoate <=>  (extracellular space)

56. Formaldehyde exchange (EX_fald_e)
   Formaldehyde <=>  (extracellular space)

57. Fe2+ exchange (EX_fe2_e)
   Fe2+ <=>  (extracellular space)

58. Fe3+ exchange (EX_fe3_e)
   Iron (Fe3+) <=>  (extracellular space)

59. Ferrypyoverdine  P putida KT2440 specific  exchange (EX_fe3pyovd_kt_e)
   Ferrypyoverdine P putida KT2440 specific <=>  (extracellular space)

60. D-Fructose exchange (EX_fru_e)
   D-Fructose <=>  (extracellular space)

61. Glycerophosphoglycerol exchange (EX_g3pg_e)
   Glycerophosphoglycerol <=>  (extracellular space)

62. D-Galactose exchange (EX_gal_e)
   D-Galactose <=>  (extracellular space)

63. Galactomannan(n=4 repeat units mannose, beta-1,4 man) exchange (EX_galman4_e)
   Galactomannan(n=4 repeat units mannose, alpha-1,4 man) <=>  (extracellular space)

64. Galactomannan(n=6 repeat units mannose, beta-1,4 man) exchange (EX_galman6_e)
   Galactomannan(n=6 repeat units mannose, alpha-1,4 man) <=>  (extracellular space)

65. D-Glucosamine exchange (EX_gam_e)
   D-Glucosamine <=>  (extracellular space)

66. D-Glucose exchange (EX_glc__D_e)
   D-Glucose <=>  (extracellular space)

67. Glucomannan (n=4 repeat units, glc beta-1,4 man) exchange (EX_glcman4_e)
   Glucomannan (n=4 repeat units, glc beta-1,4 man) <=>  (extracellular space)

68. Glucomannan (n=6 repeat units, glc beta-1,4 man) exchange (EX_glcman6_e)
   Glucomannan (n=6 repeat units, glc beta-1,4 man) <=>  (extracellular space)

69. L-Glutamate exchange (EX_glu__L_e)
   L-Glutamate <=>  (extracellular space)

70. Beta-1,3/1,4-glucan (Barley, n=4, Glc beta1->3,4 Glc) exchange (EX_glucan4_e)
   Beta-1,3/1,4-glucan (Barley, n=4, Glc beta1->3,4 Glc) <=>  (extracellular space)

71. Beta-1,3/1,4-glucan (Barley, n=6, Glc beta1->3,4 Glc) exchange (EX_glucan6_e)
   Beta-1,3/1,4-glucan (Barley, n=6, Glc beta1->3,4 Glc) <=>  (extracellular space)

72. Gly asn L exchange (EX_gly_asn__L_e)
   Gly asn L <=>  (extracellular space)

73. Gly asp L exchange (EX_gly_asp__L_e)
   Gly asp L <=>  (extracellular space)

74. Gly glu L exchange (EX_gly_glu__L_e)
   Gly glu L <=>  (extracellular space)

75. Gly pro L exchange (EX_gly_pro__L_e)
   Gly pro L C7H12N2O3 <=>  (extracellular space)

76. Glycolate exchange (EX_glyclt_e)
   Glycolate <=>  (extracellular space)

77. L glycinylglutamine exchange (EX_glygln_e)
   L glycinylglutamine <=>  (extracellular space)

78. L glycinylglutamate exchange (EX_glyglu_e)
   L glycinylglutamate <=>  (extracellular space)

79. L Glycinylmethionine exchange (EX_glymet_e)
   L Glycinylmethionine <=>  (extracellular space)

80. Exchange reaction for glycylphenylalaine (EX_glyphe_e)
   Glycylphenylalanine <=>  (extracellular space)

81. L glycinylserine exchange (EX_glyser_e)
   L glycinylserine <=>  (extracellular space)

82. Reduced glutathione exchange (EX_gthrd_e)
   Reduced glutathione <=>  (extracellular space)

83. Guanine exchange (EX_gua_e)
   Guanine <=>  (extracellular space)

84. H2O exchange (EX_h2o_e)
   H2O <=>  (extracellular space)

85. Hydrogen sulfide exchange (EX_h2s_e)
   Hydrogen sulfide <=>  (extracellular space)

86. H+ exchange (EX_h_e)
   H+ <=>  (extracellular space)

87. L histidinylglycine exchange (EX_hisgly_e)
   L histidinylglycine <=>  (extracellular space)

88. L histidinylhistidine exchange (EX_hishis_e)
   L histidinylhistidine <=>  (extracellular space)

89. Indole exchange (EX_indole_e)
   Indole <=>  (extracellular space)

90. K+ exchange (EX_k_e)
   Potassium <=>  (extracellular space)

91. Lactose exchange (EX_lcts_e)
   Lactose <=>  (extracellular space)

92. Exchange reaction for leucylleucine (EX_leuleu_e)
   Leucylleucine <=>  (extracellular space)

93. L-Lysine exchange (EX_lys__L_e)
   L-Lysine <=>  (extracellular space)

94. EX m xyl LPAREN e RPAREN (EX_m_xyl_e)
   M-Xylene <=>  (extracellular space)

95. D-Mannose exchange (EX_man_e)
   D-Mannose <=>  (extracellular space)

96. Met L ala L exchange (EX_met_L_ala__L_e)
   Met L ala L C8H16N2O3S <=>  (extracellular space)

97. D-Methionine exchange (EX_met__D_e)
   D-Methionine <=>  (extracellular space)

98. L-Methionine exchange (EX_met__L_e)
   L-Methionine <=>  (extracellular space)

99. L methionine R oxide exchange (EX_metox__R_e)
   L methionine R oxide <=>  (extracellular space)

100. L Methionine S oxide exchange (EX_metox_e)
   L Methionine S oxide <=>  (extracellular space)

101. Mg exchange (EX_mg2_e)
   Magnesium <=>  (extracellular space)

102. Mn2+ exchange (EX_mn2_e)
   Manganese <=>  (extracellular space)

103. D-Mannitol 1-phosphate exchange (EX_mnl1p_e)
   D-Mannitol 1-phosphate <=>  (extracellular space)

104. D-Mannitol exchange (EX_mnl_e)
   D-Mannitol <=>  (extracellular space)

105. Ammonia exchange (EX_nh4_e)
   Ammonium <=>  (extracellular space)

106. Octadecenoate (n-C18:1) exchange (EX_ocdcea_e)
   Octadecenoate (n-C18:1) <=>  (extracellular space)

107. EX p xyl LPAREN e RPAREN (EX_p_xyl_e)
   P-methyltoluene <=>  (extracellular space)

108. Protoheme exchange (EX_pheme_e)
   Protoheme <=>  (extracellular space)

109. Phosphate exchange (EX_pi_e)
   Phosphate <=>  (extracellular space)

110. EX pime LPAREN e RPAREN (EX_pime_e)
   Pimelate <=>  (extracellular space)

111. Propionate exchange (EX_ppa_e)
   Propionate (n-C3:0) <=>  (extracellular space)

112. L-Prolinylglycine exchange (EX_progly_e)
   L-Prolinylglycine <=>  (extracellular space)

113. Putrescine exchange (EX_ptrc_e)
   Putrescine <=>  (extracellular space)

114. Pyoverdine  P putida specific  exchange (EX_pyovd_kt_e)
   Pyoverdine P putida specific <=>  (extracellular space)

115. L-Rhamnose exchange (EX_rmn_e)
   L-Rhamnose <=>  (extracellular space)

116. Salmochelin S4 exchange (EX_salchs4_e)
   Salmochelin-S4 <=>  (extracellular space)

117. Salmochelin S4 Fe III exchange (EX_salchs4fe_e)
   Salmochelin-S4-Fe-III <=>  (extracellular space)

118. D-Sorbitol exchange (EX_sbt__D_e)
   D-Sorbitol <=>  (extracellular space)

119. Sulfate exchange (EX_so4_e)
   Sulfate <=>  (extracellular space)

120. Spermidine exchange (EX_spmd_e)
   Spermidine <=>  (extracellular space)

121. D-tartrate exchange (EX_tartr__D_e)
   D-tartrate <=>  (extracellular space)

122. Thymine exchange (EX_thym_e)
   Thymine <=>  (extracellular space)

123. EX tol LPAREN e RPAREN (EX_tol_e)
   Toluene <=>  (extracellular space)

124. Trehalose exchange (EX_tre_e)
   Trehalose <=>  (extracellular space)

125. Uracil exchange (EX_ura_e)
   Uracil <=>  (extracellular space)

126. D-Xylose exchange (EX_xyl__D_e)
   D-Xylose <=>  (extracellular space)

127. Xylan (4 backbone units, 1 glcur side chain) exchange (EX_xylan4_e)
   Xylan (4 backbone units, 1 glcur side chain) <=>  (extracellular space)

128. Xylan (8 backbone units, 2 glcur side chain) exchange (EX_xylan8_e)
   Xylan (8 backbone units, 2 glcur side chain) <=>  (extracellular space)

129. Zinc exchange (EX_zn2_e)
   Zinc <=>  (extracellular space)

130. HMEDS_1
   2-C-methyl-D-erythritol 2,4-cyclodiphosphate + 2 Reduced ferredoxin => H2O + Hmbpp c + 2 Oxidized ferredoxin  (cytosol)

131. Arabinoxylan exo-xylanase (xylose,n=4. arabinose,n=2) (GHXxa23xx)
   Arabinoxylan oligosaccharide (xylose,n=4. arabinose,n=2) + H2O => Arabinoxylan oligosaccharide (xylose,n=3. arabinose,n=2) + D-Xylose  (cytosol)
   Genes: gene1564

132. Arabinoxylan glycoside hydrolase (xylose,n=3. arabinose,n=2) (GHAxa23x)
   Arabinoxylan oligosaccharide (xylose,n=3. arabinose,n=2) + H2O => Arabinoxylan oligosaccharide (xylose,n=3. arabinose,n=1) + L-Arabinose  (cytosol)
   Genes: gene1927

133. Arabinoxylan glycoside hydrolase (xylose,n=3. arabinose,n=1) (GHAxax)
   Arabinoxylan oligosaccharide (xylose,n=3. arabinose,n=1) + H2O => Xylotriose + L-Arabinose  (cytosol)

134. cellodextrin phosphorylase CdpA G5 (CEPA4)
   Cellulose (n=5 repeating units) + Phosphate => Cellulose (n=4 repeating units) + D-Glucose 1-phosphate  (cytosol)
   Genes: gene1569

135. cellodextrin phosphorylase CdpA G4, CdpB (CEPA3)
   Cellulose (n=4 repeating units) + Phosphate => Cellulose (n=3 repeating units) + D-Glucose 1-phosphate  (cytosol)
   Genes: gene1569

136. cellodextrin phisphorylase CdpC (CEPA2)
   Cellulose (n=3 repeating units) + Phosphate => Cellobiose + D-Glucose 1-phosphate  (cytosol)

137. Arabinoxylan glycoside hydrolase (xylose,n=4. arabinose,n=2) (GHAxa23xx2)
   Arabinoxylan oligosaccharide (xylose,n=4. arabinose,n=2) + H2O => Arabinoxylan oligosaccharide (xylose,n=4. arabinose,n=1) + L-Arabinose  (cytosol)
   Genes: gene1927

138. Arabinoxylan exo-xylanase (xylose,n=4. arabinose,n=1) (GHXxaxx)
   Arabinoxylan oligosaccharide (xylose,n=4. arabinose,n=1) + H2O => Arabinoxylan oligosaccharide (xylose,n=3. arabinose,n=1) + D-Xylose  (cytosol)
   Genes: gene1564

139. Arabinoxylan glycoside hydrolase (xylose,n=4. arabinose,n=1) (GHAxaxx)
   Arabinoxylan oligosaccharide (xylose,n=4. arabinose,n=1) + H2O => Xylotetraose + L-Arabinose  (cytosol)
   Genes: gene1927

140. NADH:NADP+, ferredoxin oxidoreductase (FRROX)
   NADH + 2 Reduced ferredoxin + H+ + 2 NADP+ => 2 Oxidized ferredoxin + NAD+ + 2 NADPH  (cytosol)
   Genes: gene2007

141. Exchange of Cellulose (n=5 repeating units) (EX_cell5_e)
   Cellulose (n=5 repeating units) <=>  (extracellular space)

142. Exchange of Arabinoxylan oligosaccharide (xylose,n=3. arabinose,n=2) (EX_A23XX_e)
   Arabinoxylan oligosaccharide (xylose,n=3. arabinose,n=2) <=>  (extracellular space)

143. Exchange of Arabinoxylan oligosaccharide (xylose,n=4. arabinose,n=2) (EX_XA23XX_e)
   Arabinoxylan oligosaccharide (xylose,n=4. arabinose,n=2) <=>  (extracellular space)

144. Arabinoxylan glycoside hydrolase (xylose,n=3. arabinose,n=2) (GHAa23xx2)
   Arabinoxylan oligosaccharide (xylose,n=3. arabinose,n=2) + H2O => Arabinoxylan oligosaccharide (xylose,n=3. arabinose,n=1) + L-Arabinose  (cytosol)
   Genes: gene1927

145. Arabinoxylan exo-xylanase (xylose,n=3. arabinose,n=1) (GHXaxx)
   Arabinoxylan oligosaccharide (xylose,n=3. arabinose,n=1) + H2O => Arabinoxylan oligosaccharide (xylose,n=2. arabinose,n=1) + D-Xylose  (cytosol)
   Genes: gene1564

146. Arabinoxylan glycoside hydrolase (xylose,n=2. arabinose,n=1) (GHAax)
   Arabinoxylan oligosaccharide (xylose,n=2. arabinose,n=1) + H2O => Xylobiose + L-Arabinose  (cytosol)